Cardiolipin Biosynthesis CL(18:0/18:3(9Z,12Z,15Z)/20:3(5Z,8Z,11Z)/20:5(5Z,8Z,11Z,14Z,17Z)) (SMP0084676, PW085694)

Organism: Caenorhabditis elegans
Category: Metabolite Pathway / Metabolic

Description
Cardiolipin (CL) is an important component of the inner mitochondrial membrane where it constitutes about 20% of the total lipid composition. It is essential for the optimal function of numerous enzymes that are involved in mitochondrial energy metabolism (Wikipedia). Cardiolipin biosynthesis occurs mainly in the mitochondria, but there also exists an alternative synthesis route for CDP-diacylglycerol that takes place in the endoplasmic reticulum. This second route may supplement this pathway. All membrane-localized enzymes are coloured dark green in the image. First, dihydroxyacetone phosphate (or glycerone phosphate) from glycolysis is used by the cytosolic enzyme glycerol-3-phosphate dehydrogenase [NAD(+)] to synthesize sn-glycerol 3-phosphate. Second, the mitochondrial outer membrane enzyme glycerol-3-phosphate acyltransferase esterifies an acyl-group to the sn-1 position of sn-glycerol 3-phosphate to form 1-acyl-sn-glycerol 3-phosphate (lysophosphatidic acid or LPA). Third, the enzyme 1-acyl-sn-glycerol-3-phosphate acyltransferase converts LPA into phosphatidic acid (PA or 1,2-diacyl-sn-glycerol 3-phosphate) by esterifying an acyl-group to the sn-2 position of the glycerol backbone. PA is then transferred to the inner mitochondrial membrane to continue cardiolipin synthesis. Fourth, magnesium-dependent phosphatidate cytidylyltransferase catalyzes the conversion of PA into CDP-diacylglycerol. Fifth, CDP-diacylglycerol--glycerol-3-phosphate 3-phosphatidyltransferase synthesizes phosphatidylglycerophosphate (PGP). Sixth, phosphatidylglycerophosphatase and protein-tyrosine phosphatase dephosphorylates PGP to form phosphatidylglycerol (PG). Last, cardiolipin synthase catalyzes the synthesis of cardiolipin by transferring a phosphatidyl group from a second CDP-diacylglycerol to PG.

Proteins
Probable glycerol-3-phosphate dehydrogenase 2 (gpdh-2, P34517); Probable cardiolipin synthase (CMP-forming) (crls-1, O01916); Uncharacterized protein (F13D11.3, Q19388); CDP-diacylglycerol--glycerol-3-phosphate 3-phosphatidyltransferase (pgs-1, Q9BL79); Phosphatidate cytidylyltransferase (cdgs-1, P53439); Putative 1-acyl-sn-glycerol-3-phosphate acyltransferase acl-1 (acl-1, Q93841); Probable glycerol-3-phosphate acyltransferase, mitochondrial (acl-6, Q22949)

Metabolites
CDP-DG(18:0/18:3(9Z,12Z,15Z)); CDP-DG(20:3(5Z,8Z,11Z)/20:5(5Z,8Z,11Z,14Z,17Z)); CL(18:0/18:3(9Z,12Z,15Z)/20:3(5Z,8Z,11Z)/20:5(5Z,8Z,11Z,14Z,17Z)); Coenzyme A; Cytidine monophosphate; Cytidine triphosphate; Dihydroxyacetone phosphate; Glycerol 3-phosphate; Hydrogen Ion; LPA(18:0/0:0); NAD; NADH; PA(18:0/18:3(9Z,12Z,15Z)); PG(18:0/18:3(9Z,12Z,15Z)); PGP(18:0/18:3(9Z,12Z,15Z)); Phosphate; Pyrophosphate; Stearoyl-CoA; Water; alpha-Linolenoyl-CoA

Steps
1. NADH + Dihydroxyacetone phosphate + Hydrogen Ion => NAD + Glycerol 3-phosphate; catalyst: Glycerol-3-phosphate dehydrogenase [NAD(+)], cytoplasmic (gpdh-2)
2. Stearoyl-CoA + Glycerol 3-phosphate => Coenzyme A + LPA(18:0/0:0); catalyst: Probable glycerol-3-phosphate acyltransferase, mitochondrial (acl-6)
3. LPA(18:0/0:0) + alpha-Linolenoyl-CoA => Coenzyme A + PA(18:0/18:3(9Z,12Z,15Z)); catalyst: Putative 1-acyl-sn-glycerol-3-phosphate acyltransferase acl-1 (acl-1)
4. Transport: PA(18:0/18:3(9Z,12Z,15Z)) [Mitochondrial Outer Membrane] => PA(18:0/18:3(9Z,12Z,15Z)) [Mitochondrial Inner Membrane]
5. PA(18:0/18:3(9Z,12Z,15Z)) + Cytidine triphosphate => CDP-DG(18:0/18:3(9Z,12Z,15Z)) + Pyrophosphate; catalyst: Phosphatidate cytidylyltransferase (cdgs-1); EC 2.7.7.41
6. CDP-DG(18:0/18:3(9Z,12Z,15Z)) + Glycerol 3-phosphate => Cytidine monophosphate + PGP(18:0/18:3(9Z,12Z,15Z)); catalyst: CDP-diacylglycerol--glycerol-3-phosphate 3-phosphatidyltransferase (pgs-1); EC 2.7.8.5
7. Water + PGP(18:0/18:3(9Z,12Z,15Z)) => Phosphate + PG(18:0/18:3(9Z,12Z,15Z)); catalyst: Uncharacterized protein (F13D11.3)
8. CDP-DG(20:3(5Z,8Z,11Z)/20:5(5Z,8Z,11Z,14Z,17Z)) + PG(18:0/18:3(9Z,12Z,15Z)) => Cytidine monophosphate + CL(18:0/18:3(9Z,12Z,15Z)/20:3(5Z,8Z,11Z)/20:5(5Z,8Z,11Z,14Z,17Z)); catalyst: Probable cardiolipin synthase (CMP-forming) (crls-1)

Linked pathways
Glycolysis via Dihydroxyacetone phosphate

References
PMID 22409430, PMID 28978773, PMID 26121959, PMID 7906398, PMID 9851916, PMID 24449268